# Microbial metabolism in diverse environments - Colletotrichum fioriniae (part 2 of 2)
KEGG pathway cfj01120
Organism: Colletotrichum fioriniae (Eukaryotes > Fungi > Ascomycetes > Sordariomycetes)
Genes are placed on KEGG's reference pathway by orthology. The organism may not use every step.

Further reactions:
Precorrin 2 <=> Sirohydrochlorin. Precorrin 2 + NAD+ <=> Sirohydrochlorin + NADH + H+ (R03947, EC 1.3.1.76). Catalysed by precorrin-2 dehydrogenase / sirohydrochlorin ferrochelatase: CFIO01_05975.
Isocitrate <=> Glyoxylate. Isocitrate <=> Succinate + Glyoxylate (R00479, EC 4.1.3.1). Catalysed by isocitrate/methylisocitrate lyase: CFIO01_09374, CFIO01_11623, CFIO01_12322.
Isocitrate <=> 2-Oxoglutarate. Isocitrate + NAD+ <=> 2-Oxoglutarate + CO2 + NADH + H+ (R00709, EC 1.1.1.41). Catalysed by isocitrate dehydrogenase (NAD+): CFIO01_00443, CFIO01_00912.
3-Phospho-D-glycerate <=> 3-Phosphonooxypyruvate. 3-Phospho-D-glycerate + NAD+ <=> 3-Phosphonooxypyruvate + NADH + H+ (R01513, EC 1.1.1.95). Catalysed by D-3-phosphoglycerate dehydrogenase / 2-oxoglutarate reductase: CFIO01_06349, CFIO01_06910.
D-Fructose 6-phosphate <=> D-Erythrose 4-phosphate. D-Fructose 6-phosphate + Orthophosphate <=> Acetyl phosphate + D-Erythrose 4-phosphate + H2O (R00761, EC 4.1.2.22). Catalysed by xylulose-5-phosphate/fructose-6-phosphate phosphoketolase: CFIO01_08854.
D-Ribose 5-phosphate <=> 5-Phospho-alpha-D-ribose 1-diphosphate. ATP + D-Ribose 5-phosphate <=> AMP + 5-Phospho-alpha-D-ribose 1-diphosphate (R01049, EC 2.7.6.1). Catalysed by ribose-phosphate pyrophosphokinase: CFIO01_05490, CFIO01_07281, CFIO01_09058.
L-Pipecolate <=> (S)-2,3,4,5-Tetrahydropyridine-2-carboxylate. L-Pipecolate + Oxygen <=> (S)-2,3,4,5-Tetrahydropyridine-2-carboxylate + Hydrogen peroxide (R02204, EC 1.5.3.7). Catalysed by sarcosine oxidase / L-pipecolate oxidase: CFIO01_00379, CFIO01_04831, CFIO01_05030, CFIO01_07947, CFIO01_08111, CFIO01_08730, CFIO01_08734, CFIO01_11622, CFIO01_11894.
Hydrogen sulfide + O-Acetyl-L-serine <=> Acetate + L-Cysteine. O-Acetyl-L-serine + Hydrogen sulfide <=> L-Cysteine + Acetate (R00897, EC 2.5.1.47). Catalysed by cysteine synthase: CFIO01_10043, CFIO01_13181; O-acetylhomoserine/O-acetylserine sulfhydrylase: CFIO01_01902, CFIO01_07912, CFIO01_10885, CFIO01_13351.
L-Serine <=> 5,10-Methylenetetrahydromethanopterin. L-Serine + 5,6,7,8-Tetrahydromethanopterin <=> 5,10-Methylenetetrahydromethanopterin + Glycine + H2O (R09099, EC 2.1.2.1). Catalysed by glycine hydroxymethyltransferase: CFIO01_04239, CFIO01_07053.
2-Phospho-D-glycerate <=> 3-Phospho-D-glycerate (R01518, EC 5.4.2.12). Catalysed by 2,3-bisphosphoglycerate-independent phosphoglycerate mutase: CFIO01_07508.
alpha-D-Glucose 6-phosphate <=> beta-D-Fructose 6-phosphate (R02740, EC 5.3.1.9). Catalysed by glucose-6-phosphate isomerase: CFIO01_03817.
Phenylacetic acid <=> 2-Hydroxyphenylacetate. Phenylacetic acid + [Reduced NADPH---hemoprotein reductase] + Oxygen <=> 2-Hydroxyphenylacetate + [Oxidized NADPH---hemoprotein reductase] + H2O (R05487, EC 1.14.14.54). Catalysed by phenylacetate 2-hydroxylase: CFIO01_05930.
Homogentisate <=> 4-Maleylacetoacetate. Homogentisate + Oxygen <=> 4-Maleylacetoacetate (R02519, EC 1.13.11.5). Catalysed by homogentisate 1,2-dioxygenase: CFIO01_03520, CFIO01_05396, CFIO01_07806, CFIO01_08037.
4-Maleylacetoacetate <=> 4-Fumarylacetoacetate (R03181, EC 5.2.1.2). Catalysed by maleylacetoacetate isomerase: CFIO01_06408.
2,5-Dihydroxybenzoate <=> Maleylpyruvate. 2,5-Dihydroxybenzoate + Oxygen <=> Maleylpyruvate (R02656, EC 1.13.11.4). Catalysed by gentisate 1,2-dioxygenase: CFIO01_05894.
3-Fumarylpyruvate <=> Fumarate + Pyruvate. 3-Fumarylpyruvate + H2O <=> Fumarate + Pyruvate (R01085, EC 3.7.1.5). Catalysed by acylpyruvate hydrolase: CFIO01_11049.
Benzoate <=> 4-Hydroxybenzoate. Benzoate + [Reduced NADPH---hemoprotein reductase] + Oxygen <=> 4-Hydroxybenzoate + [Oxidized NADPH---hemoprotein reductase] + H2O (R01295, EC 1.14.14.92). Catalysed by benzoate 4-monooxygenase: CFIO01_09741.
4-Hydroxybenzoate <=> Phenol. 4-Hydroxybenzoate <=> Phenol + CO2 (R01238, EC 4.1.1.61). Catalysed by flavin prenyltransferase: CFIO01_10373.
Formate <=> CO2. Formate + NAD+ <=> H+ + CO2 + NADH (R00519, EC 1.17.1.9). Catalysed by formate dehydrogenase: CFIO01_09551.
Formaldehyde <=> S-(Hydroxymethyl)glutathione. Glutathione + Formaldehyde <=> S-(Hydroxymethyl)glutathione (R06982, EC 4.4.1.22). Catalysed by S-(hydroxymethyl)glutathione synthase: CFIO01_10786.
S-(Hydroxymethyl)glutathione <=> S-Formylglutathione. S-(Hydroxymethyl)glutathione + NAD+ <=> S-Formylglutathione + NADH + H+ (R06983, EC 1.1.1.284). Catalysed by S-(hydroxymethyl)glutathione dehydrogenase / alcohol dehydrogenase: CFIO01_02379.
S-Formylglutathione <=> Formate. S-Formylglutathione + H2O <=> Formate + Glutathione (R00527, EC 3.1.2.12). Catalysed by S-formylglutathione hydrolase: CFIO01_03361.
5-Methyltetrahydrofolate <=> 5,10-Methylenetetrahydrofolate. 5-Methyltetrahydrofolate + NADP+ <=> 5,10-Methylenetetrahydrofolate + NADPH + H+ (R01224, EC 1.5.1.53). Catalysed by methylenetetrahydrofolate reductase (NADPH): CFIO01_02428, CFIO01_07029.
D-Gluconic acid <=> 6-Phospho-D-gluconate. ATP + D-Gluconic acid <=> ADP + 6-Phospho-D-gluconate (R01737, EC 2.7.1.12). Catalysed by gluconokinase: CFIO01_08746, CFIO01_11163.
2-Dehydro-3-deoxy-D-gluconate <=> (4S)-4,6-Dihydroxy-2,5-dioxohexanoate. 2-Dehydro-3-deoxy-D-gluconate + NAD+ <=> (4S)-4,6-Dihydroxy-2,5-dioxohexanoate + NADH + H+ (R01542, EC 1.1.1.127). Catalysed by 2-dehydro-3-deoxy-D-gluconate 5-dehydrogenase: CFIO01_08027, CFIO01_10954.
L-Aspartate 4-semialdehyde <=> (2S,4S)-4-Hydroxy-2,3,4,5-tetrahydrodipicolinate. L-Aspartate 4-semialdehyde + Pyruvate <=> (2S,4S)-4-Hydroxy-2,3,4,5-tetrahydrodipicolinate + H2O (R10147, EC 4.3.3.7). Catalysed by 4-hydroxy-tetrahydrodipicolinate synthase: CFIO01_05982.
Xanthine <=> Urate. Xanthine + NAD+ + H2O <=> Urate + NADH + H+ (R02103, EC 1.17.1.4). Catalysed by xanthine dehydrogenase/oxidase: CFIO01_04805.
Urate <=> 5-Hydroxyisourate. Urate + Oxygen + H2O <=> 5-Hydroxyisourate + Hydrogen peroxide (R02106, EC 1.7.3.3). Catalysed by urate oxidase: CFIO01_08679.
5-Hydroxyisourate <=> 5-Hydroxy-2-oxo-4-ureido-2,5-dihydro-1H-imidazole-5-carboxylate. 5-Hydroxyisourate + H2O <=> 5-Hydroxy-2-oxo-4-ureido-2,5-dihydro-1H-imidazole-5-carboxylate (R06601, EC 3.5.2.17). Catalysed by 5-hydroxyisourate hydrolase: CFIO01_04416.
(S)-Allantoin <=> Allantoate. (S)-Allantoin + H2O <=> Allantoate (R02425, EC 3.5.2.5). Catalysed by allantoinase: CFIO01_07325.
Allantoate <=> (S)-Ureidoglycolate + Urea. Allantoate + H2O <=> (S)-Ureidoglycolate + Urea (R02422, EC 3.5.3.4). Catalysed by allantoicase: CFIO01_10976.
Urea <=> Cyanamide. Urea <=> Cyanamide + H2O (R00778, EC 4.2.1.69). Catalysed by cyanamide hydratase: CFIO01_11253.
Urea <=> HCO3- + Ammonia. Urea + 2 H2O <=> HCO3- + 2 Ammonia (R13420, EC 3.5.1.5). Catalysed by urease: CFIO01_08354.
Ammonia <=> L-Glutamine. ATP + L-Glutamate + Ammonia <=> ADP + Orthophosphate + L-Glutamine (R00253, EC 6.3.1.2). Catalysed by glutamine synthetase: CFIO01_01976, CFIO01_09372.
1,3,7-Trimethyluric acid <=> 3,6,8-Trimethylallantoin. 1,3,7-Trimethyluric acid + Oxygen + 2 H2O <=> 3,6,8-Trimethylallantoin + CO2 + Hydrogen peroxide (R07981, EC 1.7.3.3). Catalysed by urate oxidase: CFIO01_08679.
Acrylic acid <=> Acrylamide. Acrylic acid + Ammonia <=> Acrylamide + H2O (R05551, EC 3.5.1.4). Catalysed by amidase: CFIO01_01351, CFIO01_02609, CFIO01_05254, CFIO01_05937, CFIO01_06278, CFIO01_06394, CFIO01_07620, CFIO01_07700, CFIO01_07703, CFIO01_08652, CFIO01_10959, CFIO01_12677, CFIO01_12938.
Sulfate <=> Adenylyl sulfate. ADP + Sulfate <=> Orthophosphate + Adenylyl sulfate (R00530, EC 2.7.7.5). Catalysed by sulfate adenylyltransferase (ADP) / ATP adenylyltransferase: CFIO01_05301.
3'-Phosphoadenylyl sulfate <=> Adenylyl sulfate. 3'-Phosphoadenylyl sulfate + H2O <=> Adenylyl sulfate + Orthophosphate (R00508, EC 3.1.3.7). Catalysed by 3'(2'), 5'-bisphosphate nucleotidase: CFIO01_05121.
Sulfite <=> Sulfate. Sulfite + Oxygen + H2O <=> Sulfate + Hydrogen peroxide (R00533, EC 1.8.3.1). Catalysed by sulfite oxidase: CFIO01_04877, CFIO01_09244, CFIO01_09590.
O-Succinyl-L-homoserine + Hydrogen sulfide <=> L-Homocysteine + Succinate (R01288, EC 2.5.1.48). Catalysed by cystathionine gamma-synthase: CFIO01_10243, CFIO01_13309.
Hydrogen sulfide <=> S-Sulfanylglutathione. Hydrogen sulfide + Glutathione + Quinone <=> S-Sulfanylglutathione + Hydroquinone (R11929, EC 1.8.5.8). Catalysed by eukaryotic sulfide quinone oxidoreductase: CFIO01_09380.
Methanol <=> Formaldehyde. Methanol + Oxygen <=> Formaldehyde + Hydrogen peroxide (R00608, EC 1.1.3.13). Catalysed by alcohol oxidase: CFIO01_02658, CFIO01_03820, CFIO01_05227.
Nitric oxide <=> Nitrous oxide. 2 Nitric oxide + NADH + H+ <=> Nitrous oxide + NAD+ + H2O (R02492, EC 1.7.1.14). Catalysed by fungal nitric oxide reductase: CFIO01_11821.
Nitric oxide <=> Nitrous oxide. 2 Nitric oxide + NADPH + H+ <=> Nitrous oxide + NADP+ + H2O (R09446, EC 1.7.1.14). Catalysed by fungal nitric oxide reductase: CFIO01_11821.
Nitric oxide <=> Nitrous oxide. Nitric oxide + Azide <=> Nitrous oxide + Nitrogen (R09808, EC 1.7.1.14). Catalysed by fungal nitric oxide reductase: CFIO01_11821.
Nitric oxide <=> Nitrous oxide. Nitric oxide + Ammonia <=> Nitrous oxide + H2O (R09809, EC 1.7.1.14). Catalysed by fungal nitric oxide reductase: CFIO01_11821.
Thiosulfate <=> Sulfite. Thiosulfate + Cyanide ion <=> Sulfite + Thiocyanate (R01931, EC 2.8.1.1). Catalysed by thiosulfate/3-mercaptopyruvate sulfurtransferase: CFIO01_12284.
UDP-glucose <=> UDP-glucuronate. UDP-glucose + H2O + 2 NAD+ <=> UDP-glucuronate + 2 NADH + 2 H+ (R00286, EC 1.1.1.22). Catalysed by UDPglucose 6-dehydrogenase: CFIO01_03916.
O-Phospho-L-serine <=> L-Serine. O-Phospho-L-serine + H2O <=> L-Serine + Orthophosphate (R00582, EC 3.1.3.3). Catalysed by phosphoserine phosphatase: CFIO01_10556.
(R)-Lactate <=> Pyruvate. (R)-Lactate + NAD+ <=> Pyruvate + NADH + H+ (R00704, EC 1.1.1.28). Catalysed by D-lactate dehydrogenase: CFIO01_00850.
Ethanol <=> Acetaldehyde. Ethanol + NADP+ <=> Acetaldehyde + NADPH + H+ (R00746, EC 1.1.1.2). Catalysed by alcohol dehydrogenase (NADP+): CFIO01_00761, CFIO01_02831, CFIO01_04772, CFIO01_05139, CFIO01_05297, CFIO01_05735, CFIO01_09206.
Ethanol <=> Acetaldehyde. Ethanol + NAD+ <=> Acetaldehyde + NADH + H+ (R00754, EC 1.1.1.1). Catalysed by S-(hydroxymethyl)glutathione dehydrogenase / alcohol dehydrogenase: CFIO01_02379; alcohol dehydrogenase, propanol-preferring: CFIO01_01777, CFIO01_04564, CFIO01_04677, CFIO01_05625, CFIO01_06602, CFIO01_08047, CFIO01_08868, CFIO01_09526, CFIO01_10723, CFIO01_13004.
D-Fructose <=> D-Fructose 1-phosphate. ATP + D-Fructose <=> ADP + D-Fructose 1-phosphate (R00866, EC 2.7.1.3). Catalysed by ketohexokinase: CFIO01_06771.
D-Fructose 1-phosphate <=> Glycerone phosphate. D-Fructose 1-phosphate <=> Glycerone phosphate + D-Glyceraldehyde (R02568, EC 4.1.2.13). Catalysed by fructose-bisphosphate aldolase, class II: CFIO01_01234, CFIO01_03076, CFIO01_03500, CFIO01_07600, CFIO01_09201.
alpha-D-Glucose <=> beta-D-Glucose (R01602, EC 5.1.3.3). Catalysed by aldose 1-epimerase: CFIO01_04257, CFIO01_05587, CFIO01_06451.
D-Glucono-1,5-lactone <=> D-Gluconic acid. D-Glucono-1,5-lactone + H2O <=> D-Gluconic acid (R01519, EC 3.1.1.17). Catalysed by gluconolactonase: CFIO01_04090, CFIO01_07919, CFIO01_08322, CFIO01_09202, CFIO01_10442, CFIO01_12614, CFIO01_13063.
beta-D-Glucose <=> beta-D-Glucose 6-phosphate. ATP + beta-D-Glucose <=> ADP + beta-D-Glucose 6-phosphate (R01600, EC 2.7.1.1). Catalysed by hexokinase: CFIO01_01262, CFIO01_08237, CFIO01_13124, CFIO01_13484.
alpha-D-Glucose <=> alpha-D-Glucose 6-phosphate. ATP + alpha-D-Glucose <=> ADP + alpha-D-Glucose 6-phosphate (R01786, EC 2.7.1.1). Catalysed by hexokinase: CFIO01_01262, CFIO01_08237, CFIO01_13124, CFIO01_13484.
D-Glucose 1-phosphate <=> alpha-D-Glucose 6-phosphate (R00959, EC 5.4.2.2). Catalysed by phosphoglucomutase: CFIO01_02021.
myo-Inositol <=> 2,4,6/3,5-Pentahydroxycyclohexanone. myo-Inositol + NAD+ <=> 2,4,6/3,5-Pentahydroxycyclohexanone + NADH + H+ (R01183, EC 1.1.1.18). Catalysed by myo-inositol 2-dehydrogenase / D-chiro-inositol 1-dehydrogenase: CFIO01_00865, CFIO01_02720, CFIO01_02848, CFIO01_07626, CFIO01_07628, CFIO01_13263.
Benzoyl phosphate <=> Benzoate. Benzoyl phosphate + H2O <=> Benzoate + Orthophosphate (R01421, EC 3.6.1.7). Catalysed by acylphosphatase: CFIO01_11953.
Pyridoxine <=> Pyridoxal. Pyridoxine + NADP+ <=> Pyridoxal + NADPH + H+ (R01708, EC 1.1.1.65). Catalysed by pyridoxine 4-dehydrogenase: CFIO01_08406, CFIO01_12064.
Pyridoxamine <=> Pyridoxal. Pyridoxamine + H2O + Oxygen <=> Pyridoxal + Ammonia + Hydrogen peroxide (R01710, EC 1.4.3.5). Catalysed by pyridoxamine 5'-phosphate oxidase: CFIO01_00177, CFIO01_12030.
Pyridoxine <=> Pyridoxal. Pyridoxine + Oxygen <=> Pyridoxal + Hydrogen peroxide (R01711, EC 1.4.3.5). Catalysed by pyridoxamine 5'-phosphate oxidase: CFIO01_00177, CFIO01_12030.
L-Homoserine <=> O-Phospho-L-homoserine. ATP + L-Homoserine <=> ADP + O-Phospho-L-homoserine (R01771, EC 2.7.1.39). Catalysed by homoserine kinase: CFIO01_11509.
O-Phospho-L-homoserine <=> L-Threonine. O-Phospho-L-homoserine + H2O <=> L-Threonine + Orthophosphate (R01466, EC 4.2.3.1). Catalysed by threonine synthase: CFIO01_12725.
L-Threonine <=> Glycine. L-Threonine <=> Glycine + Acetaldehyde (R00751, EC 4.1.2.48). Catalysed by threonine aldolase: CFIO01_01419, CFIO01_04153, CFIO01_11914.
L-Homoserine <=> L-Aspartate 4-semialdehyde. L-Homoserine + NAD+ <=> L-Aspartate 4-semialdehyde + NADH + H+ (R01773, EC 1.1.1.3). Catalysed by homoserine dehydrogenase: CFIO01_10910.
L-Homoserine <=> L-Aspartate 4-semialdehyde. L-Homoserine + NADP+ <=> L-Aspartate 4-semialdehyde + NADPH + H+ (R01775, EC 1.1.1.3). Catalysed by homoserine dehydrogenase: CFIO01_10910.
L-Homoserine <=> O-Succinyl-L-homoserine. Succinyl-CoA + L-Homoserine <=> CoA + O-Succinyl-L-homoserine (R01777, EC 2.3.1.46). Catalysed by homoserine O-acetyltransferase/O-succinyltransferase: CFIO01_01181, CFIO01_03083.
Pectin <=> Pectate. Pectin + n H2O <=> n Methanol + Pectate (R02362, EC 3.1.1.11). Catalysed by pectinesterase: CFIO01_01915, CFIO01_06049, CFIO01_08880.
Pectate <=> Digalacturonate. Pectate + H2O <=> Digalacturonate + Pectate (R02360, EC 3.2.1.15). Catalysed by polygalacturonase: CFIO01_05008, CFIO01_06209, CFIO01_07832, CFIO01_11240.
Digalacturonate <=> D-Galacturonate. Digalacturonate + H2O <=> 2 D-Galacturonate (R07413, EC 3.2.1.67). Catalysed by galacturan 1,4-alpha-galacturonidase: CFIO01_03811, CFIO01_07917, CFIO01_10563, CFIO01_10717, CFIO01_12519, CFIO01_12781.
Pectate <=> 4-(4-Deoxy-alpha-D-gluc-4-enuronosyl)-D-galacturonate. Pectate <=> 4-(4-Deoxy-alpha-D-gluc-4-enuronosyl)-D-galacturonate + Pectate (R02361, EC 4.2.2.2). Catalysed by pectate lyase: CFIO01_00905, CFIO01_02618, CFIO01_04994, CFIO01_06830, CFIO01_06838, CFIO01_11742, CFIO01_13707; pectate lyase: CFIO01_01745, CFIO01_03096, CFIO01_03826, CFIO01_04859, CFIO01_05323, CFIO01_06091, CFIO01_06826, CFIO01_07341, CFIO01_08715, CFIO01_10030, CFIO01_12039.
L-Rhamnofuranose <=> L-Rhamnono-1,4-lactone. L-Rhamnofuranose + NAD+ <=> L-Rhamnono-1,4-lactone + NADH + H+ (R03942, EC 1.1.1.173). Catalysed by L-rhamnose 1-dehydrogenase: CFIO01_07064, CFIO01_09199.
L-Rhamnono-1,4-lactone <=> L-Rhamnonate. L-Rhamnono-1,4-lactone + H2O <=> L-Rhamnonate (R03772, EC 3.1.1.65). Catalysed by L-rhamnono-1,4-lactonase: CFIO01_13109.
L-Rhamnonate <=> 2-Dehydro-3-deoxy-L-rhamnonate. L-Rhamnonate <=> 2-Dehydro-3-deoxy-L-rhamnonate + H2O (R03774, EC 4.2.1.90). Catalysed by L-rhamnonate dehydratase: CFIO01_07065.
2-Dehydro-3-deoxy-L-rhamnonate <=> (S)-Lactaldehyde. 2-Dehydro-3-deoxy-L-rhamnonate <=> (S)-Lactaldehyde + Pyruvate (R02261, EC 4.1.2.53). Catalysed by 2-keto-3-deoxy-L-rhamnonate aldolase: CFIO01_01164.
3-Hydroxyphenylacetate <=> Homogentisate. 3-Hydroxyphenylacetate + Oxygen + NADPH + H+ <=> Homogentisate + NADP+ + H2O (R02517, EC 1.14.13.63). Catalysed by 3-hydroxyphenylacetate 6-hydroxylase: CFIO01_02908, CFIO01_07804, CFIO01_13056.
Cyclohexanone <=> epsilon-Caprolactone. Cyclohexanone + Oxygen + NADPH + H+ <=> epsilon-Caprolactone + NADP+ + H2O (R02231, EC 1.14.13.22). Catalysed by cyclohexanone monooxygenase: CFIO01_10029.
epsilon-Caprolactone <=> 6-Hydroxyhexanoic acid. epsilon-Caprolactone + H2O <=> 6-Hydroxyhexanoic acid (R03751, EC 3.1.1.17). Catalysed by gluconolactonase: CFIO01_04090, CFIO01_07919, CFIO01_08322, CFIO01_09202, CFIO01_10442, CFIO01_12614, CFIO01_13063.
6-Hydroxyhexanoic acid <=> Adipate semialdehyde. 6-Hydroxyhexanoic acid + NADP+ <=> Adipate semialdehyde + NADPH + H+ (R05231, EC 1.1.1.2). Catalysed by alcohol dehydrogenase (NADP+): CFIO01_00761, CFIO01_02831, CFIO01_04772, CFIO01_05139, CFIO01_05297, CFIO01_05735, CFIO01_09206.
2-Hydroxycyclohexan-1-one <=> 1-Oxa-2-oxo-3-hydroxycycloheptane. NADPH + 2-Hydroxycyclohexan-1-one + H+ + Oxygen <=> NADP+ + 1-Oxa-2-oxo-3-hydroxycycloheptane + H2O (R06622, EC 1.14.13.22). Catalysed by cyclohexanone monooxygenase: CFIO01_10029.
D-Allose 6-phosphate <=> D-Allulose 6-phosphate (R09030, EC 5.3.1.6). Catalysed by ribose 5-phosphate isomerase B: CFIO01_03075, CFIO01_06022.
3-Hydroxy-3-(4-methylpent-3-en-1-yl)glutaryl-CoA <=> 7-Methyl-3-oxo-6-octenoyl-CoA. 3-Hydroxy-3-(4-methylpent-3-en-1-yl)glutaryl-CoA <=> 7-Methyl-3-oxo-6-octenoyl-CoA + Acetate (R08090, EC 4.1.3.4). Catalysed by hydroxymethylglutaryl-CoA lyase: CFIO01_04287.
O-Phospho-L-serine <=> 3-Phosphonooxypyruvate. O-Phospho-L-serine + 2-Oxoglutarate <=> 3-Phosphonooxypyruvate + L-Glutamate (R04173, EC 2.6.1.52). Catalysed by phosphoserine aminotransferase: CFIO01_02462.
Parathion <=> Paraoxon. Parathion + [Reduced NADPH---hemoprotein reductase] + Oxygen <=> Paraoxon + [Oxidized NADPH---hemoprotein reductase] + Sulfur + H2O (R05259, EC 1.14.14.1). Catalysed by cytochrome P450 / NADPH-cytochrome P450 reductase: CFIO01_00171, CFIO01_03922, CFIO01_06479, CFIO01_07140.
Chloroacetaldehyde <=> Chloroacetic acid. Chloroacetaldehyde + NAD+ + H2O <=> Chloroacetic acid + NADH + H+ (R05286, EC 1.2.1.3). Catalysed by aldehyde dehydrogenase (NAD+): CFIO01_00375, CFIO01_00877, CFIO01_01939, CFIO01_04319, CFIO01_06659, CFIO01_07712.
trans-3-Chloro-2-propene-1-ol <=> trans-3-Chloroallyl aldehyde. trans-3-Chloro-2-propene-1-ol + NAD+ <=> trans-3-Chloroallyl aldehyde + NADH + H+ (R05233, EC 1.1.1.1). Catalysed by S-(hydroxymethyl)glutathione dehydrogenase / alcohol dehydrogenase: CFIO01_02379; alcohol dehydrogenase, propanol-preferring: CFIO01_01777, CFIO01_04564, CFIO01_04677, CFIO01_05625, CFIO01_06602, CFIO01_08047, CFIO01_08868, CFIO01_09526, CFIO01_10723, CFIO01_13004.
trans-3-Chloroallyl aldehyde <=> trans-3-Chloroacrylic acid. trans-3-Chloroallyl aldehyde + H2O <=> trans-3-Chloroacrylic acid + 2 H+ (R05237, EC 1.2.1.3). Catalysed by aldehyde dehydrogenase (NAD+): CFIO01_00375, CFIO01_00877, CFIO01_01939, CFIO01_04319, CFIO01_06659, CFIO01_07712.
cis-3-Chloro-2-propene-1-ol <=> cis-3-Chloroallyl aldehyde. cis-3-Chloro-2-propene-1-ol + NAD+ <=> cis-3-Chloroallyl aldehyde + NADH + H+ (R05234, EC 1.1.1.1). Catalysed by S-(hydroxymethyl)glutathione dehydrogenase / alcohol dehydrogenase: CFIO01_02379; alcohol dehydrogenase, propanol-preferring: CFIO01_01777, CFIO01_04564, CFIO01_04677, CFIO01_05625, CFIO01_06602, CFIO01_08047, CFIO01_08868, CFIO01_09526, CFIO01_10723, CFIO01_13004.
cis-3-Chloroallyl aldehyde <=> cis-3-Chloroacrylic acid. cis-3-Chloroallyl aldehyde + H2O <=> cis-3-Chloroacrylic acid + 2 H+ (R05238, EC 1.2.1.3). Catalysed by aldehyde dehydrogenase (NAD+): CFIO01_00375, CFIO01_00877, CFIO01_01939, CFIO01_04319, CFIO01_06659, CFIO01_07712.
Urea-1-carboxylate <=> CO2. Urea-1-carboxylate + H2O <=> 2 CO2 + 2 Ammonia (R00005, EC 3.5.1.54). Catalysed by urea carboxylase / allophanate hydrolase: CFIO01_04268.
1-Hydroxymethylnaphthalene <=> 1-Naphthaldehyde. 1-Hydroxymethylnaphthalene + NAD+ <=> 1-Naphthaldehyde + NADH + H+ (R06917, EC 1.1.1.1). Catalysed by S-(hydroxymethyl)glutathione dehydrogenase / alcohol dehydrogenase: CFIO01_02379; alcohol dehydrogenase, propanol-preferring: CFIO01_01777, CFIO01_04564, CFIO01_04677, CFIO01_05625, CFIO01_06602, CFIO01_08047, CFIO01_08868, CFIO01_09526, CFIO01_10723, CFIO01_13004.
(2-Naphthyl)methanol <=> 2-Naphthaldehyde. (2-Naphthyl)methanol + NAD+ <=> 2-Naphthaldehyde + NADH + H+ (R06927, EC 1.1.1.1). Catalysed by S-(hydroxymethyl)glutathione dehydrogenase / alcohol dehydrogenase: CFIO01_02379; alcohol dehydrogenase, propanol-preferring: CFIO01_01777, CFIO01_04564, CFIO01_04677, CFIO01_05625, CFIO01_06602, CFIO01_08047, CFIO01_08868, CFIO01_09526, CFIO01_10723, CFIO01_13004.
2-Phenylacetamide <=> Phenylacetic acid. 2-Phenylacetamide + H2O <=> Phenylacetic acid + Ammonia (R02540, EC 3.5.1.4). Catalysed by amidase: CFIO01_01351, CFIO01_02609, CFIO01_05254, CFIO01_05937, CFIO01_06278, CFIO01_06394, CFIO01_07620, CFIO01_07700, CFIO01_07703, CFIO01_08652, CFIO01_10959, CFIO01_12677, CFIO01_12938.
Phenylacetonitrile <=> Phenylacetic acid. Phenylacetonitrile + 2 H2O <=> Phenylacetic acid + Ammonia (R07855, EC 3.5.5.1). Catalysed by nitrilase: CFIO01_00812, CFIO01_01033, CFIO01_05593, CFIO01_06272, CFIO01_09230, CFIO01_12423.
Benzonitrile <=> Benzoate. Benzonitrile + 2 H2O <=> Benzoate + Ammonia (R05591, EC 3.5.5.1). Catalysed by nitrilase: CFIO01_00812, CFIO01_01033, CFIO01_05593, CFIO01_06272, CFIO01_09230, CFIO01_12423.
Benzamide <=> Benzoate. Benzamide + H2O <=> Benzoate + Ammonia (R05590, EC 3.5.1.4). Catalysed by amidase: CFIO01_01351, CFIO01_02609, CFIO01_05254, CFIO01_05937, CFIO01_06278, CFIO01_06394, CFIO01_07620, CFIO01_07700, CFIO01_07703, CFIO01_08652, CFIO01_10959, CFIO01_12677, CFIO01_12938.
(R)-Lactate <=> Methylglyoxal. (R)-Lactate <=> Methylglyoxal + H2O (R09796, EC 4.2.1.130). Catalysed by D-lactate dehydratase: CFIO01_09832.
1D-chiro-Inositol <=> 1-Keto-D-chiro-inositol. 1D-chiro-Inositol + NAD+ <=> 1-Keto-D-chiro-inositol + NADH + H+ (R09951, EC 1.1.1.369). Catalysed by myo-inositol 2-dehydrogenase / D-chiro-inositol 1-dehydrogenase: CFIO01_00865, CFIO01_02720, CFIO01_02848, CFIO01_07626, CFIO01_07628, CFIO01_13263.
L-Rhamnose <=> L-Rhamnono-1,4-lactone. L-Rhamnose + NADP+ <=> L-Rhamnono-1,4-lactone + NADPH + H+ (R10788, EC 1.1.1.377, 1.1.1.378). Catalysed by L-rhamnose 1-dehydrogenase: CFIO01_07064, CFIO01_09199.
L-Rhamnose <=> L-Rhamnono-1,4-lactone. L-Rhamnose + NAD+ <=> L-Rhamnono-1,4-lactone + NADH + H+ (R10995, EC 1.1.1.378). Catalysed by L-rhamnose 1-dehydrogenase: CFIO01_07064, CFIO01_09199.
Guanidine <=> Carboxyguanidine. ATP + Guanidine + HCO3- <=> ADP + Orthophosphate + Carboxyguanidine (R13626, EC 6.3.4.26). Catalysed by urea/guanidine carboxylase: CFIO01_12769.

Other genes on the map:
CFIO01_09077: CoA-transferase family III [K01796; EC 5.1.99.4]
CFIO01_01569: RbsD/FucU transporter [K02431; EC 5.1.3.29]

Modules complete in this genome:
Formaldehyde assimilation, xylulose monophosphate pathway (M00344)
Pentose phosphate pathway (Pentose phosphate cycle) (M00004)
Pentose phosphate pathway, oxidative phase, glucose-6P => ribulose-5P (M00006)
Pentose phosphate pathway, non-oxidative phase, fructose-6P => ribose-5P (M00007)
Galacturonate degradation, fungi, galacturonate => glycerol (M00630)
Assimilatory nitrate reduction, nitrate => ammonia (M00531)
